One subsystem of AGORA2 Helicobacter pylori GAM201Ai, a genome-scale metabolic model of Helicobacter pylori GAM201Ai, version 2.01: 36 reactions and 26 genes.
Reactions are grouped by the subsystem they have in other AGORA2 strains.

reaction | equation | compartment | EC | gene rule | PMID
R07384 | CMP + 2 proton + Plasmenylethanolamine ⇌ 1-Alkenyl-2-acylglycerol + CDP-ethanolamine(1-) | cytoplasm | - | WP_000967151.1 or HMPREF1403_RS04915 | -
Ethanolamine ammonia-lyase | Ethanolamine → Acetaldehyde + Ammonium | cytoplasm | 4.3.1.7 | WP_001933806.1 or HMPREF1403_RS03555 | -
glucosamine-1-phosphate N-acetyltransferase | Acetyl-CoA + D-Glucosamine 1-phosphate → N-Acetyl-D-glucosamine 1-phosphate + Coenzyme A + proton | cytoplasm | 2.3.1.157 | 1159031.3.129_5_4.peg | -
glutamine synthetase (uaaAgld) | ATP + Ammonium + Undecaprenyl-diphospho-N-acetylmuramoyl-(N-acetylglucosamine)-L-alanyl-D-glutamyl-L-lysyl-D-alanyl-D-alanine → ADP + proton + hydrogenphosphate + Undecaprenyl-diphospho-N-acetylmuramoyl-(N-acetylglucosamine)-L-alanyl-D-glutaminyl-L-lysyl-D-alanyl-D-alanine | cytoplasm | 6.3.1.2 | HMPREF1403_RS04770 | -
Hexadecanoyl(palmitoyl)-glycerol-3-phosphate O-acyltransferase | Glycerol 3-phosphate + fa6coa,Iso-C16:0 CoA Isohexadecanoyl-CoA ⇌ 1-hexadecanoyl-sn-glycerol 3-phosphate + Coenzyme A | cytoplasm | - | WP_025451121.1 or (HMPREF1403_RS09255 and HMPREF1403_RS07075) | -
phosphoglucosamine mutase | D-Glucosamine 1-phosphate ⇌ D-Glucosamine 6-phosphate | cytoplasm | 5.4.2.10 | 1159031.3.1210_3.peg or 1159031.3.823_3.peg | -
Stearoyl-glycerol-3-phosphate O-acyltransferase | Glycerol 3-phosphate + Stearoyl-CoA (n-C18:0CoA) → 1-octadecanoyl-sn-glycerol 3-phosphate + Coenzyme A | cytoplasm | - | WP_025451121.1 or (HMPREF1403_RS09255 and HMPREF1403_RS07075) | -
Tetradecanoyl-CoA(myristoyl)-glycerol-3-phosphate O-acyltransferase | Glycerol 3-phosphate + Tetradecanoyl-CoA (n-C14:0CoA) ⇌ 1-tetradecanoyl-sn-glycerol 3-phosphate + Coenzyme A | cytoplasm | - | WP_025451121.1 or (HMPREF1403_RS09255 and HMPREF1403_RS07075) | -
DTDP-4-Dehydrorhamnose 3, 5-Epimerase | dTDP-4-dehydro-6-deoxy-alpha-D-glucose(2-) → dTDP-4-dehydro-6-deoxy-L-mannose(2-) | cytoplasm | 5.1.3.13 | - | -
myristoyl-lipoteichoic acid synthesis (n=24), linked, N-acetylglucosamine substituted | Myristoyllipoteichoic acid (n=24), linked, unsubstituted + 24 UDP-N-acetyl-alpha-D-glucosamine(2-) ⇌ 24 proton + Myristoyllipoteichoic acid (n=24), linked, N-acetyl-D-glucosamine + 24 UDP | cytoplasm | 2.7.8.- | HMPREF1403_RS06015 | -
palmitoyl-lipoteichoic acid synthesis (n=24), linked, N-acetylglucosamine substituted | Palmitoyllipoteichoic acid (n=24), linked, unsubstituted + 24 UDP-N-acetyl-alpha-D-glucosamine(2-) ⇌ 24 proton + Palmitoyllipoteichoic acid (n=24), linked, N-acetyl-D-glucosamine + 24 UDP | cytoplasm | 2.7.8.- | HMPREF1403_RS06015 | -
stearoyl-lipoteichoic acid synthesis (n=24), linked, N-acetylglucosamine substituted | Stearoyllipoteichoic acid (n=24), linked, unsubstituted + 24 UDP-N-acetyl-alpha-D-glucosamine(2-) ⇌ 24 proton + Stearoyllipoteichoic acid (n=24), linked, N-acetyl-D-glucosamine + 24 UDP | cytoplasm | 2.7.8.- | HMPREF1403_RS06015 | -
anteisopentadecanoyl-lipoteichoic acid synthesis (n=24), linked, N-acetylglucosamine substituted | Anteisopentadecanoyllipoteichoic acid (n=24), linked, unsubstituted + 24 UDP-N-acetyl-alpha-D-glucosamine(2-) ⇌ Anteisopentadecanoyllipoteichoic acid (n=24), linked, N-acetyl-D-glucosamine + 24 proton + 24 UDP | cytoplasm | 2.7.8.- | HMPREF1403_RS06015 | -
anteisoheptadecanoyl-lipoteichoic acid synthesis (n=24), linked, N-acetylglucosamine substituted | Anteisoheptadecanoyllipoteichoic acid (n=24), linked, unsubstituted + 24 UDP-N-acetyl-alpha-D-glucosamine(2-) ⇌ Anteisoheptadecanoyllipoteichoic acid (n=24), linked, N-acetyl-D-glucosamine + 24 proton + 24 UDP | cytoplasm | 2.7.8.- | HMPREF1403_RS06015 | -
isotetradecanoyl-lipoteichoic acid synthesis (n=24), linked, N-acetylglucosamine substituted | Isotetradecanoyllipoteichoic acid (n=24), linked, unsubstituted + 24 UDP-N-acetyl-alpha-D-glucosamine(2-) ⇌ 24 proton + Isotetradecanoyllipoteichoic acid (n=24), linked, N-acetyl-D-glucosamine + 24 UDP | cytoplasm | 2.7.8.- | HMPREF1403_RS06015 | -
isopentadecanoyl-lipoteichoic acid synthesis (n=24), linked, N-acetylglucosamine substituted | Isopentadecanoyllipoteichoic acid (n=24), linked, unsubstituted + 24 UDP-N-acetyl-alpha-D-glucosamine(2-) ⇌ 24 proton + Isopentadecanoyllipoteichoic acid (n=24), linked, N-acetyl-D-glucosamine + 24 UDP | cytoplasm | 2.7.8.- | HMPREF1403_RS06015 | -
isohexadecanoyl-lipoteichoic acid synthesis (n=24), linked, N-acetylglucosamine substituted | Isohexadecanoyllipoteichoic acid (n=24), linked, unsubstituted + 24 UDP-N-acetyl-alpha-D-glucosamine(2-) ⇌ 24 proton + Isohexadecanoyllipoteichoic acid (n=24), linked, N-acetyl-D-glucosamine + 24 UDP | cytoplasm | 2.7.8.- | HMPREF1403_RS06015 | -
isoheptadecanoyl-lipoteichoic acid synthesis (n=24), linked, N-acetylglucosamine substituted | Isoheptadecanoyllipoteichoic acid (n=24), linked, unsubstituted + 24 UDP-N-acetyl-alpha-D-glucosamine(2-) ⇌ 24 proton + Isoheptadecanoyllipoteichoic acid (n=24), linked, N-acetyl-D-glucosamine + 24 UDP | cytoplasm | 2.7.8.- | HMPREF1403_RS06015 | -
UDP-N-acetylenolpyruvoylglucosamine reductase | proton + Nicotinamide adenine dinucleotide phosphate - reduced + UDP-N-acetyl-3-O-(1-carboxyvinyl)-D-glucosamine → Nicotinamide adenine dinucleotide phosphate + UDP-N-acetylmuramate | cytoplasm | 1.1.1.158 | HMPREF1403_RS09085 or WP_001934798.1 | -
UDP-N-acetylmuramoyl-L-alanine synthetase | L-alanine + ATP + UDP-N-acetylmuramate → ADP + proton + hydrogenphosphate + UDP-N-acetylmuramoyl-L-alanine | cytoplasm | 6.3.2.8 | HMPREF1403_RS09980 or WP_001934162.1 | -
UDP-N-acetylmuramoyl-L-alanyl-D-glutamate synthetase | ATP + D-Glutamate + UDP-N-acetylmuramoyl-L-alanine → ADP + proton + hydrogenphosphate + UDP-N-acetylmuramoyl-L-alanyl-D-glutamate | cytoplasm | 6.3.2.9 | WP_000703504.1 or HMPREF1403_RS04910 | -
UDP-N-acetylmuramoyl-L-alanyl-D-glutamate:L-lysine ligase | ATP + L-lysine + UDP-N-acetylmuramoyl-L-alanyl-D-glutamate ⇌ ADP + proton + hydrogenphosphate + UDP-N-acetylmuramoyl-L-alanyl-alpha-D-glutamyl-L-lysine | cytoplasm | - | WP_001934513.1 or HMPREF1403_RS07765 | -
UDP-N-acetylmuramoyl-L-alanyl-D-glutamyl-meso-2,6-diaminopimelate synthetase | meso-2,6-Diaminoheptanedioate + ATP + UDP-N-acetylmuramoyl-L-alanyl-D-glutamate → ADP + proton + hydrogenphosphate + UDP-N-acetylmuramoyl-L-alanyl-D-gamma-glutamyl-meso-2,6-diaminopimelate | cytoplasm | 6.3.2.13 | HMPREF1403_RS09330 | -
UDP-N-acetylmuramoyl-L-alanyl-D-glutamyl-meso-2,6-diaminopimeloyl-D-alanyl-D-alanine synthetase | D-Alanyl-D-alanine + ATP + UDP-N-acetylmuramoyl-L-alanyl-D-gamma-glutamyl-meso-2,6-diaminopimelate → ADP + proton + hydrogenphosphate + UDP-N-acetylmuramoyl-L-alanyl-D-glutamyl-meso-2,6-diaminopimeloyl-D-alanyl-D-alanine | cytoplasm | 6.3.2.15 | - | -
phospho-N-acetylmuramoyl-pentapeptide-transferase (meso-2,6-diaminopimelate) | Undecaprenyl phosphate + UDP-N-acetylmuramoyl-L-alanyl-D-glutamyl-meso-2,6-diaminopimeloyl-D-alanyl-D-alanine → Undecaprenyl-diphospho-N-acetylmuramoyl-L-alanyl-D-glutamyl-meso-2,6-diaminopimeloyl-D-alanyl-D-alanine + UMP | cytoplasm | 2.7.8.13 | WP_000967151.1 or HMPREF1403_RS04915 | -
UDP-N-acetylglucosamine-N-acetylmuramyl-(pentapeptide)pyrophosphoryl-undecaprenol N-acetylglucosamine transferase | UDP-N-acetyl-alpha-D-glucosamine(2-) + Undecaprenyl-diphospho-N-acetylmuramoyl-L-alanyl-D-glutamyl-meso-2,6-diaminopimeloyl-D-alanyl-D-alanine → proton + Undecaprenyl-diphospho-N-acetylmuramoyl-(N-acetylglucosamine)-L-ala-D-glu-meso-2,6-diaminopimeloyl-D-ala-D-ala + UDP | cytoplasm | 2.4.1.227 | WP_002207004.1 or HMPREF1403_RS03635 | -
glutamine synthetase (uaagmda) | ATP + Ammonium + Undecaprenyl-diphospho-N-acetylmuramoyl-(N-acetylglucosamine)-L-ala-D-glu-meso-2,6-diaminopimeloyl-D-ala-D-ala → ADP + proton + hydrogenphosphate + Undecaprenyl-diphospho-N-acetylmuramoyl-(N-acetylglucosamine)-L-alanyl-D-glutaminyl-meso-2,6-diaminopimeloyl-D-alanyl-D-alanine | cytoplasm | 6.3.1.2 | HMPREF1403_RS04770 | -
Peptidoglycan subunit synthesis | Peptidoglycan polymer (n-1 subunits) + proton + Undecaprenyl-diphospho-N-acetylmuramoyl-(N-acetylglucosamine)-L-ala-D-glu-meso-2,6-diaminopimeloyl-D-ala-D-ala → Peptidoglycan polymer (n subunits) + Carbon dioxide + Undecaprenyl diphosphate | cytoplasm | - | HMPREF1403_RS02500 | -
undecaprenyl-diphosphatase | Water + Undecaprenyl diphosphate → proton + hydrogenphosphate + Undecaprenyl phosphate | cytoplasm | 3.6.1.27 | - | -
UDP-N-acetylglucosamine:undecaprenylphosphate N-acetylglucosamine -1-phosphate transferase | UDP-N-acetyl-alpha-D-glucosamine(2-) + Undecaprenyl phosphate → UMP + Undecaprenyl diphospho N-acetyl-glucosamine | cytoplasm | 2.7.8.33 | HMPREF1403_RS06015 | -
phospho-N-acetylmuramoyl-pentapeptide-transferase (gamma-glutamate) | UDP-N-acetylmuramoyl-L-alanyl-gamma-D-glutamyl-L-lysyl-D-alanyl-D-alanine + Undecaprenyl phosphate → Undecaprenyl-diphospho-N-acetylmuramoyl-L-alanyl-gamma-D-glutamyl-L-lysyl-D-alanyl-D-alanine + UMP | cytoplasm | 2.7.8.13 | WP_000967151.1 or HMPREF1403_RS04915 | -
UDP-N-acetylglucosamine-N-acetylmuramyl-(pentapeptide)pyrophosphoryl-undecaprenol N-acetylglucosamine transferase | Undecaprenyl-diphospho-N-acetylmuramoyl-L-alanyl-gamma-D-glutamyl-L-lysyl-D-alanyl-D-alanine + UDP-N-acetyl-alpha-D-glucosamine(2-) → proton + Undecaprenyl-diphospho-N-acetylmuramoyl-(N-acetylglucosamine)-L-alanyl-gamma-D-glutamyl-L-lysyl-D-alanyl-D-alanine + UDP | cytoplasm | 2.4.1.227 | HMPREF1403_RS03635 or WP_002207004.1 | -
glutamine synthetase (uaaGgla) | ATP + Ammonium + Undecaprenyl-diphospho-N-acetylmuramoyl-(N-acetylglucosamine)-L-alanyl-gamma-D-glutamyl-L-lysyl-D-alanyl-D-alanine → ADP + proton + hydrogenphosphate + Undecaprenyl-diphospho-N-acetylmuramoyl-(N-acetylglucosamine)-L-alanyl-D-isoglutaminyl-L-lysyl-D-alanyl-D-alanine | cytoplasm | 6.3.1.2 | HMPREF1403_RS04770 | -
UDP-N-acetylmuramate:NADP+ oxidoreductase | proton + Nicotinamide adenine dinucleotide - reduced + UDP-N-acetyl-3-O-(1-carboxyvinyl)-D-glucosamine → Nicotinamide adenine dinucleotide + UDP-N-acetylmuramate | cytoplasm | - | WP_001934798.1 | -
Undecaprenyl diphosphate synthase | Farnesyl diphosphate + 8 Isopentenyl diphosphate → 8 Diphosphate + Undecaprenyl diphosphate | cytoplasm | 2.5.1.31 | HMPREF1403_RS04005 | -
URFGTT | 2-Octaprenyl-6-methoxy-1,4-benzoquinone + S-Adenosyl-L-methionine → 2-Octaprenyl-3-methyl-6-methoxy-1,4-benzoquinone + S-Adenosyl-L-homocysteine + proton | cytoplasm | 2.1.1.- | 1159031.3.310_13.peg | -

Subsystem: Cell wall biosynthesis